Flavobacterium_sp_S21_bc17_testmultiplegenomes (TheMEMOLab/SalmonMicrobialGenomeAtlas_SMGA): Citric acid cycle
Organism: an organism or community that the file does not name
19 reactions and 17 genes.

1. aconitase (half-reaction A, Citrate hydro-lyase), EC 4.2.1.3
   Citrate ⇌ cis-Aconitate + H2O  (cytosol)
   Genes: Flavobacterium_sp._S21_bc17__testmultiplegenomes.RAST.CDS.2956 or Flavobacterium_sp._S21_bc17__testmultiplegenomes.RAST.CDS.2957

2. aconitase (half-reaction B, Isocitrate hydro-lyase), EC 4.2.1.3
   cis-Aconitate + H2O ⇌ Isocitrate  (cytosol)
   Genes: Flavobacterium_sp._S21_bc17__testmultiplegenomes.RAST.CDS.2956 or Flavobacterium_sp._S21_bc17__testmultiplegenomes.RAST.CDS.2957

3. Isocitrate lyase, EC 4.1.3.1
   Isocitrate → glyoxylate + Succinate  (cytosol)
   Genes: Flavobacterium_sp._S21_bc17__testmultiplegenomes.RAST.CDS.1113

4. succinate dehydrogenase (irreversible)
   Ubiquinone-8 + Succinate → Fumarate + Ubiquinol-8  (cytosol)
   Genes: Flavobacterium_sp._S21_bc17__testmultiplegenomes.RAST.CDS.3491 or Flavobacterium_sp._S21_bc17__testmultiplegenomes.RAST.CDS.3488 or Flavobacterium_sp._S21_bc17__testmultiplegenomes.RAST.CDS.3490

5. fumarate reductase
   Fumarate + Menaquinol 8 → Menaquinone 8 + Succinate  (cytosol)

6. Malate dehydrogenase (menaquinone 8 as acceptor)
   L-malate + Menaquinone 8 → Menaquinol 8 + Oxaloacetate  (cytosol)
   Genes: Flavobacterium_sp._S21_bc17__testmultiplegenomes.RAST.CDS.2591

7. Malate Dehydrogenase, EC 1.1.1.299, 1.1.1.37
   L-malate + NAD+ ⇌ H+ + NADH + Oxaloacetate  (cytosol)
   Genes: Flavobacterium_sp._S21_bc17__testmultiplegenomes.RAST.CDS.2852

8. Oxaloacetate synthase, reversible
   Citrate + CoA + H+ ⇌ Acetyl-CoA + H2O + Oxaloacetate  (cytosol)
   Genes: Flavobacterium_sp._S21_bc17__testmultiplegenomes.RAST.CDS.431

9. phosphoenolpyruvate carboxykinase, EC 4.1.1.49
   ATP + Oxaloacetate → ADP + CO2 + Phosphoenolpyruvate  (cytosol)
   Genes: Flavobacterium_sp._S21_bc17__testmultiplegenomes.RAST.CDS.158

10. succinyl-CoA synthetase (ADP-forming), EC 6.2.1.5
   ATP + CoA + Succinate ⇌ ADP + phosphate + Succinyl-CoA  (cytosol)
   Genes: Flavobacterium_sp._S21_bc17__testmultiplegenomes.RAST.CDS.1924 and (Flavobacterium_sp._S21_bc17__testmultiplegenomes.RAST.CDS.1137 or Flavobacterium_sp._S21_bc17__testmultiplegenomes.RAST.CDS.909)

11. succinyl-CoA:enzyme N6-(dihydrolipoyl)lysine S-succinyltransferase, irreversible
   dihydrolipoamide + Succinyl-CoA → S-Succinyldihydrolipoamide + CoA  (cytosol)
   Genes: Flavobacterium_sp._S21_bc17__testmultiplegenomes.RAST.CDS.40

12. 3-Carboxy-1-hydroxypropyl-ThPP:lipoamide
   3-Carboxy-1-hydroxypropyl-ThPP + lipoamide ⇌ S-Succinyldihydrolipoamide + Thiamine diphosphate  (cytosol)
   Genes: Flavobacterium_sp._S21_bc17__testmultiplegenomes.RAST.CDS.39

13. 2-oxoglutarate dehydrogenase
   2-Oxoglutarate + H+ + Thiamine diphosphate → 3-Carboxy-1-hydroxypropyl-ThPP + CO2  (cytosol)
   Genes: Flavobacterium_sp._S21_bc17__testmultiplegenomes.RAST.CDS.39

14. fumarate reductase, EC 1.3.99.1
   2-Demethylmenaquinol 8 + Fumarate → 2-Demethylmenaquinone 8 + Succinate  (cytosol)

15. fumarate reductase
   Fumarate + Ubiquinol-8 → Ubiquinone-8 + Succinate  (cytosol)

16. Fumarase, EC 4.2.1.2
   Fumarate + H2O ⇌ L-malate  (cytosol)
   Genes: Flavobacterium_sp._S21_bc17__testmultiplegenomes.RAST.CDS.2545

17. (S)-Malate:FAD oxidoreductase, irreversible
   FAD + L-malate → FADH2 + Oxaloacetate  (cytosol)
   Genes: Flavobacterium_sp._S21_bc17__testmultiplegenomes.RAST.CDS.2591

18. Malate dehydrogenase (ubiquinone 8 as acceptor)
   L-malate + Ubiquinone-8 → Oxaloacetate + Ubiquinol-8  (cytosol)
   Genes: Flavobacterium_sp._S21_bc17__testmultiplegenomes.RAST.CDS.2591

19. pyruvate carboxylase, EC 6.4.1.1
   ATP + Bicarbonate + Pyruvate → ADP + H+ + Oxaloacetate + phosphate  (cytosol)
   Genes: Flavobacterium_sp._S21_bc17__testmultiplegenomes.RAST.CDS.890

Genes: Flavobacterium_sp._S21_bc17__testmultiplegenomes.RAST.CDS.39, Flavobacterium_sp._S21_bc17__testmultiplegenomes.RAST.CDS.2956, Flavobacterium_sp._S21_bc17__testmultiplegenomes.RAST.CDS.2957, Flavobacterium_sp._S21_bc17__testmultiplegenomes.RAST.CDS.2545, Flavobacterium_sp._S21_bc17__testmultiplegenomes.RAST.CDS.1113, Flavobacterium_sp._S21_bc17__testmultiplegenomes.RAST.CDS.2591, Flavobacterium_sp._S21_bc17__testmultiplegenomes.RAST.CDS.2852, Flavobacterium_sp._S21_bc17__testmultiplegenomes.RAST.CDS.431, Flavobacterium_sp._S21_bc17__testmultiplegenomes.RAST.CDS.890, Flavobacterium_sp._S21_bc17__testmultiplegenomes.RAST.CDS.158, Flavobacterium_sp._S21_bc17__testmultiplegenomes.RAST.CDS.3491, Flavobacterium_sp._S21_bc17__testmultiplegenomes.RAST.CDS.3488, Flavobacterium_sp._S21_bc17__testmultiplegenomes.RAST.CDS.3490, Flavobacterium_sp._S21_bc17__testmultiplegenomes.RAST.CDS.1924, Flavobacterium_sp._S21_bc17__testmultiplegenomes.RAST.CDS.1137, Flavobacterium_sp._S21_bc17__testmultiplegenomes.RAST.CDS.909, Flavobacterium_sp._S21_bc17__testmultiplegenomes.RAST.CDS.40